One subsystem of EMBL GEMs Klebsiella oxytoca CAV1374, a genome-scale metabolic model of Klebsiella oxytoca CAV1374: 184 reactions and 199 genes.
The model file names no subsystems; reactions are grouped by the subsystem or pathway that their identifiers have in BiGG, VMH, KEGG or MetaCyc, so a group may be only a fragment of its pathway.

1. 4-amino-4-deoxychorismate synthase, EC 2.6.1.85
   Chorismate + L-Glutamine => 4-amino-4-deoxychorismate + L-Glutamate  (cytosol)
   Genes: WP_014227049.1 and WP_047723577.1

2. 4-aminobenzoate synthase, EC 4.1.3.38
   4-amino-4-deoxychorismate => 4-Aminobenzoate + H+ + Pyruvate  (cytosol)
   Genes: WP_004849912.1 or WP_025106910.1

3. Dihydropteroate synthase, EC 2.5.1.15
   4-Aminobenzoate + 6-hydroxymethyl-dihydropterin pyrophosphate => Dihydropteroate + Diphosphate  (cytosol)
   Genes: WP_000259031.1 or WP_014226978.1

4. Dihydrofolate synthase, EC 6.3.2.17
   ATP + Dihydropteroate + L-Glutamate => ADP + 7,8-Dihydrofolate + H+ + Phosphate  (cytosol)
   Genes: WP_047723156.1

5. Dihydrofolate reductase, EC 1.5.1.3
   7,8-Dihydrofolate + H+ + NADPH <=> NADP+ + 5,6,7,8-Tetrahydrofolate  (cytosol)
   Genes: WP_004098524.1 or WP_014838648.1 or WP_032084013.1

6. 1-deoxy-D-xylulose 5-phosphate synthase, EC 2.2.1.7
   Glyceraldehyde 3-phosphate + H+ + Pyruvate => CO2 + 1-deoxy-D-xylulose 5-phosphate  (cytosol)
   Genes: WP_025107179.1

7. 1-deoxy-D-xylulose reductoisomerase, EC 1.1.1.267
   1-deoxy-D-xylulose 5-phosphate + H+ + NADPH => 2-C-methyl-D-erythritol 4-phosphate + NADP+  (cytosol)
   Genes: WP_014227999.1

8. 2-C-methyl-D-erythritol 4-phosphate cytidylyltransferase, EC 2.7.7.60
   2-C-methyl-D-erythritol 4-phosphate + CTP + H+ => 4-(cytidine 5'-diphospho)-2-C-methyl-D-erythritol + Diphosphate  (cytosol)
   Genes: WP_004853617.1

9. 4-(cytidine 5'-diphospho)-2-C-methyl-D-erythritol kinase, EC 2.7.1.148
   4-(cytidine 5'-diphospho)-2-C-methyl-D-erythritol + ATP => 2-phospho-4-(cytidine 5'-diphospho)-2-C-methyl-D-erythritol + ADP + H+  (cytosol)
   Genes: WP_047723623.1

10. 2-C-methyl-D-erythritol 2,4-cyclodiphosphate synthase, EC 4.6.1.12
   2-phospho-4-(cytidine 5'-diphospho)-2-C-methyl-D-erythritol => 2-C-methyl-D-erythritol 2,4-cyclodiphosphate + CMP  (cytosol)
   Genes: WP_004853615.1

11. 2C-methyl-D-erythritol 2,4 cyclodiphosphate dehydratase
   2-C-methyl-D-erythritol 2,4-cyclodiphosphate + NADH => 1-hydroxy-2-methyl-2-(E)-butenyl 4-diphosphate + H2O + NAD+  (cytosol)
   Genes: eutB [WP_004104373_1] or ispG [WP_004104485_1]

12. 1-hydroxy-2-methyl-2-(E)-butenyl 4-diphosphate reductase (dmpp), EC 1.17.1.2
   H+ + 1-hydroxy-2-methyl-2-(E)-butenyl 4-diphosphate + NADH => Dimethylallyl diphosphate + H2O + NAD+  (cytosol)
   Genes: rpsA [WP_004100702_1] or WP_014227866.1

13. Dimethylallyltranstransferase, EC 2.5.1.1
   Dimethylallyl diphosphate + Isopentenyl diphosphate => Geranyl diphosphate + Diphosphate  (cytosol)
   Genes: WP_004848218.1

14. Geranyltranstransferase, EC 2.5.1.10
   Geranyl diphosphate + Isopentenyl diphosphate => Farnesyl diphosphate + Diphosphate  (cytosol)
   Genes: WP_004848218.1

15. Heme O synthase, EC 2.5.1.-
   Farnesyl diphosphate + H2O + Protoheme => Heme O + Diphosphate  (cytosol)
   Genes: WP_004129778.1

16. Octaprenyl pyrophosphate synthase, EC 2.5.1.90
   Farnesyl diphosphate + 5 Isopentenyl diphosphate => All-trans-Octaprenyl diphosphate + 5 Diphosphate  (cytosol)
   Genes: WP_047722875.1

17. 1,4-dihydroxy-2-naphthoate octaprenyltransferase
   1,4-Dihydroxy-2-naphthoate + All-trans-Octaprenyl diphosphate => 2-Demethylmenaquinone 8 + CO2 + H+ + Diphosphate  (cytosol)
   Genes: WP_047722762.1

18. S-adenosylmethione:2-demethylmenaquinone methyltransferase
   2-Demethylmenaquinone 8 + S-Adenosyl-L-methionine => S-Adenosyl-L-homocysteine + H+ + Menaquinone 8  (cytosol)
   Genes: WP_004097585.1 or WP_004127241.1 or WP_047723528.1

19. L-aspartate oxidase
   L-Aspartate + Menaquinone 8 => H+ + Iminoaspartate + Menaquinol 8  (cytosol)
   Genes: WP_004853280.1

20. Quinolinate synthase, EC 2.5.1.72
   Dihydroxyacetone phosphate + Iminoaspartate => 2 H2O + Phosphate + Quinolinate  (cytosol)
   Genes: WP_032748781.1

21. Nicotinate-nucleotide diphosphorylase (carboxylating), EC 2.4.2.19
   2 H+ + 5-Phospho-alpha-D-ribose 1-diphosphate + Quinolinate => CO2 + Nicotinate D-ribonucleotide + Diphosphate  (cytosol)
   Genes: WP_025106498.1

22. 1,4-dihydroxy-2-naphthoate octaprenyltransferase, EC 2.5.1.74
   1,4-Dihydroxy-2-naphthoate + H+ + All-trans-Octaprenyl diphosphate => 2-Demethylmenaquinol 8 + CO2 + Diphosphate  (cytosol)
   Genes: WP_047722762.1

23. S-adenosylmethione:2-demthylmenaquinole methyltransferase (menaquinone 8), EC 2.1.1.163
   2-Demethylmenaquinol 8 + S-Adenosyl-L-methionine => S-Adenosyl-L-homocysteine + H+ + Menaquinol 8  (cytosol)
   Genes: WP_004097585.1

24. Hydroxybenzoate octaprenyltransferase, EC 2.5.1.39
   4-Hydroxybenzoate + All-trans-Octaprenyl diphosphate => 3-Octaprenyl-4-hydroxybenzoate + Diphosphate  (cytosol)
   Genes: WP_014227538.1

25. Octaprenyl-hydroxybenzoate decarboxylase, EC 4.1.1.98
   3-Octaprenyl-4-hydroxybenzoate + H+ => 2-Octaprenylphenol + CO2  (cytosol)
   Genes: WP_004852887.1 or WP_014227483.1 or WP_047722998.1 or WP_047722999.1 or (WP_004852887.1 and WP_014227483.1)

26. 2-Octaprenylphenol hydroxylase
   2-Octaprenylphenol + 0.5 O2 => 2-Octaprenyl-6-hydroxyphenol  (cytosol)
   Genes: WP_025108392.1

27. Undecaprenyl diphosphate synthase, EC 2.5.1, 2.5.1.31, 2.5.1.
   Farnesyl diphosphate + 8 Isopentenyl diphosphate => 8 Diphosphate + Undecaprenyl diphosphate  (cytosol)
   Genes: WP_032750056.1

28. Isopentenyl-diphosphate D-isomerase, EC 5.3.3.2
   Isopentenyl diphosphate <=> Dimethylallyl diphosphate  (cytosol)
   Genes: WP_004852867.1 or WP_032751178.1

29. 1-hydroxy-2-methyl-2-(E)-butenyl 4-diphosphate reductase (ipdp), EC 1.17.1.2
   H+ + 1-hydroxy-2-methyl-2-(E)-butenyl 4-diphosphate + NADH => H2O + Isopentenyl diphosphate + NAD+  (cytosol)
   Genes: rpsA [WP_004100702_1] or WP_014227866.1

30. 2C-methyl-D-erythritol 2,4 cyclodiphosphate dehydratase
   2-C-methyl-D-erythritol 2,4-cyclodiphosphate + 2 Flavodoxin reduced + H+ => 2 Flavodoxin semi oxidized + 1-hydroxy-2-methyl-2-(E)-butenyl 4-diphosphate + H2O  (cytosol)
   Genes: (ispG [WP_004104485_1] and WP_014226792.1) or (ispG [WP_004104485_1] and WP_014837820.1) or (ispG [WP_004104485_1] and WP_025107735.1)

31. Pyridoxine 5'-phosphate synthase
   1-deoxy-D-xylulose 5-phosphate + NAD+ + O-Phospho-4-hydroxy-L-threonine => CO2 + H+ + 2 H2O + NADH + Pyridoxine 5'-phosphate + Phosphate  (cytosol)
   Genes: WP_014230400.1 and WP_047724518.1

32. Pyridoxine 5'-phosphate oxidase, EC 1.4.3.5
   O2 + Pyridoxine 5'-phosphate => Hydrogen peroxide + Pyridoxal 5'-phosphate  (cytosol)
   Genes: WP_004851446.1 or WP_047724786.1

33. D-alanine transaminase
   D-Alanine + Pyridoxal 5'-phosphate => Pyridoxamine 5'-phosphate + Pyruvate  (cytosol)
   Genes: WP_009654385.1 or WP_032694256.1 or (WP_009654385.1 and WP_032694256.1)

34. Hypothetical enyme, EC 3.1.3.74
   H2O + Pyridoxamine 5'-phosphate => Phosphate + Pyridoxamine  (cytosol)
   Genes: WP_047724245.1

35. Pyridoxamine kinase, EC 2.7.1.35
   ATP + Pyridoxamine => ADP + H+ + Pyridoxamine 5'-phosphate  (cytosol)
   Genes: WP_025106636.1

36. Pyridoxamine 5'-phosphate oxidase, EC 1.4.3.5
   H2O + O2 + Pyridoxamine 5'-phosphate => Hydrogen peroxide + Ammonium + Pyridoxal 5'-phosphate  (cytosol)
   Genes: WP_004851446.1 or WP_047724786.1

37. Alanine transaminase
   L-Alanine + Pyridoxal 5'-phosphate => Pyridoxamine 5'-phosphate + Pyruvate  (cytosol)
   Genes: WP_009654385.1 or WP_032694256.1 or (WP_009654385.1 and WP_032694256.1)

38. Pyridoxal 5-phosphate phosphatase, EC 3.1.3.74
   H2O + Pyridoxal 5'-phosphate => Phosphate + Pyridoxal  (cytosol)
   Genes: WP_014228185.1 or WP_025108127.1 or WP_025108397.1 or WP_047724245.1

39. Pyridoxal kinase, EC 2.7.1.35
   ATP + Pyridoxal => ADP + H+ + Pyridoxal 5'-phosphate  (cytosol)
   Genes: WP_009654806.1 or WP_025106636.1

40. Pyridoxine 5-phosphate phosphatase, EC 3.1.3.74
   H2O + Pyridoxine 5'-phosphate => Phosphate + Pyridoxine  (cytosol)
   Genes: WP_025108127.1 or WP_047724245.1

41. Pyridoxine kinase, EC 2.7.1.35
   ATP + Pyridoxine => ADP + H+ + Pyridoxine 5'-phosphate  (cytosol)
   Genes: WP_025106636.1

42. Thiazole phosphate synthesis
   ATP + L-Cysteine + 1-deoxy-D-xylulose 5-phosphate + L-Tyrosine => 4-Methyl-5-(2-phosphoethyl)-thiazole + L-Alanine + AMP + CO2 + H+ + H2O + Diphosphate + 4-Hydroxy-benzyl alcohol  (cytosol)
   Genes: WP_047724315.1 or (WP_004123942.1 and WP_004123945.1 and WP_004853449.1 and WP_014230322.1 and WP_014839290.1 and WP_032693245.1) or (iscS [WP_004134936_1] and WP_014227494.1 and WP_014228166.1 and WP_025107535.1 and WP_032692783.1 and WP_032747403.1)

43. Thiamine-phosphate diphosphorylase, EC 2.5.1.3
   2-Methyl-4-amino-5-hydroxymethylpyrimidine diphosphate + 4-Methyl-5-(2-phosphoethyl)-thiazole + H+ => Diphosphate + Thiamin monophosphate  (cytosol)
   Genes: WP_032747405.1

44. Thiamine-phosphate kinase, EC 2.7.4.16
   ATP + Thiamin monophosphate => ADP + Thiamine diphosphate  (cytosol)
   Genes: WP_014228166.1 or WP_047724315.1

45. 2-oxoglutarate decarboxylase, EC 4.1.1.71
   2-Oxoglutarate + H+ + Thiamine diphosphate => CO2 + Succinate semialdehyde-thiamin diphosphate anion  (cytosol)
   Genes: WP_047723167.1

46. 2-succinyl-6-hydroxy-2,4-cyclohexadiene 1-carboxylate synthase
   Isochorismate + Succinate semialdehyde-thiamin diphosphate anion => 2-Succinyl-6-hydroxy-2,4-cyclohexadiene-1-carboxylate + Pyruvate + Thiamine diphosphate  (cytosol)
   Genes: WP_047723167.1

47. O-succinylbenzoate-CoA synthase, EC 4.2.1.113
   2-Succinyl-6-hydroxy-2,4-cyclohexadiene-1-carboxylate => H2O + O-Succinylbenzoate  (cytosol)
   Genes: WP_032749191.1 or WP_032750724.1

48. O-succinylbenzoate-CoA ligase, EC 6.2.1.26
   ATP + CoA + O-Succinylbenzoate => AMP + Diphosphate + O-Succinylbenzoyl-CoA  (cytosol)
   Genes: WP_047723170.1

49. 1,4-dihydroxy-2-napthoyl-CoA synthase
   H+ + O-Succinylbenzoyl-CoA => 1,4-dihydroxy-2-napthoyl-CoA + H2O  (cytosol)
   Genes: WP_004123101.1

50. 1,4-dihydroxy-2-napthoyl-CoA thioesterase
   1,4-dihydroxy-2-napthoyl-CoA + H2O => CoA + 1,4-Dihydroxy-2-naphthoate + H+  (cytosol)
   Genes: ybgC [WP_004100330_1]

51. Naphthoate synthase, EC 4.1.3.36
   O-Succinylbenzoyl-CoA => CoA + 1,4-Dihydroxy-2-naphthoate  (cytosol)
   Genes: WP_004123101.1 or WP_025105772.1

52. Thiamin pyrophosphatase, EC 3.6.1.15
   H2O + Thiamine diphosphate => H+ + Phosphate + Thiamin monophosphate  (cytosol)
   Genes: WP_025106932.1

53. Acidphosphatase, EC 3.1.3.2
   2 H2O + Thiamine diphosphate => H+ + 2 Phosphate + Thiamin  (cytosol)

54. Thiamine kinase, EC 2.7.1.89
   ATP + Thiamin => ADP + H+ + Thiamin monophosphate  (cytosol)
   Genes: WP_047724092.1

55. Gamma-glutamylcysteine synthetase, EC 6.3.2.2
   ATP + L-Cysteine + L-Glutamate => ADP + Gamma-L-Glutamyl-L-cysteine + H+ + Phosphate  (cytosol)
   Genes: WP_047723039.1

56. Glutathione synthetase, EC 6.3.2.3
   ATP + Gamma-L-Glutamyl-L-cysteine + Glycine => ADP + Reduced glutathione + H+ + Phosphate  (cytosol)
   Genes: WP_047722928.1

57. Formaldehyde glutathione ligase (spontaneous), EC 4.4.1.22
   Formaldehyde + Reduced glutathione <=> Hydroxymethylglutathione  (cytosol)
   Genes: none (spontaneous)

58. Formaldehyde dehydrogenase, EC 1.1.1, 1.1.1.284
   Hydroxymethylglutathione + NAD+ <=> S-Formylglutathione + H+ + NADH  (cytosol)
   Genes: WP_014229209.1 or WP_017384070.1

59. S-Formylglutathione hydralase, EC 3.1.2.12
   S-Formylglutathione + H2O => Formate + Reduced glutathione + H+  (cytosol)
   Genes: WP_012561110.1 or WP_014839058.1

60. Glutathione oxidoreductase, EC 1.8.1.7
   Oxidized glutathione + H+ + NADPH <=> 2 Reduced glutathione + NADP+  (cytosol)
   Genes: WP_032751613.1

61. Glutamyl-tRNA synthetase, EC 6.1.1.24
   ATP + L-Glutamate + TRNA (Glu) => AMP + L-Glutamyl-tRNA(Glu) + Diphosphate  (cytosol)
   Genes: WP_014230306.1 or WP_047724430.1

62. Glutamyl-tRNA reductase, EC 1.2.1.70
   L-Glutamyl-tRNA(Glu) + H+ + NADPH => L-Glutamate 1-semialdehyde + NADP+ + TRNA (Glu)  (cytosol)
   Genes: WP_004851885.1

63. Glutamate-1-semialdehyde aminotransferase, EC 5.4.3.8
   L-Glutamate 1-semialdehyde <=> 5-Amino-4-oxopentanoate  (cytosol)
   Genes: WP_047724404.1

64. Porphobilinogen synthase, EC 4.2.1.24
   2 5-Amino-4-oxopentanoate => H+ + 2 H2O + Porphobilinogen  (cytosol)
   Genes: WP_004848143.1

65. Hydroxymethylbilane synthase, EC 4.3.1.8
   H2O + 4 Porphobilinogen => Hydroxymethylbilane + 4 Ammonium  (cytosol)
   Genes: WP_025108409.1

66. Uroporphyrinogen-III synthase, EC 4.2.1.75
   Hydroxymethylbilane => H2O + Uroporphyrinogen III  (cytosol)
   Genes: WP_004097542.1

67. Uroporphyrinogen methyltransferase, EC 2.1.1.107
   2 S-Adenosyl-L-methionine + Uroporphyrinogen III => 2 S-Adenosyl-L-homocysteine + Dihydrosirohydrochlorin + H+  (cytosol)
   Genes: WP_004097536.1 or WP_004854905.1 or WP_047722992.1

68. Sirohydrochlorin dehydrogenase (NAD), EC 1.3.1.76
   Dihydrosirohydrochlorin + NAD+ => H+ + NADH + Sirohydrochlorin  (cytosol)
   Genes: WP_004854905.1 or WP_047722992.1

69. Sirohydrochlorin ferrochelatase, EC 4.99.1.4
   Fe2+ + Sirohydrochlorin => 3 H+ + Siroheme  (cytosol)
   Genes: WP_004854905.1 or WP_047722992.1

70. Uroporphyrinogen decarboxylase (uroporphyrinogen III), EC 4.1.1.37
   4 H+ + Uroporphyrinogen III => 4 CO2 + Coproporphyrinogen III  (cytosol)
   Genes: WP_014227501.1

71. Coproporphyrinogen oxidase (O2 required), EC 1.3.3.3
   Coproporphyrinogen III + 2 H+ + O2 => 2 CO2 + 2 H2O + Protoporphyrinogen IX  (cytosol)
   Genes: WP_014226987.1 or WP_047723139.1

72. Protoporphyrinogen oxidase (aerobic), EC 1.3.3.4
   1.5 O2 + Protoporphyrinogen IX => 3 H2O + Protoporphyrin  (cytosol)
   Genes: WP_025108385.1 or WP_047723625.1

73. Ferrochelatase, EC 4.99.1.1
   Fe2+ + Protoporphyrin => 2 H+ + Protoheme  (cytosol)
   Genes: WP_032748303.1

74. Protoporphyrinogen oxidase (anaerobic), EC 1.3.3.4
   3 Fumarate + Protoporphyrinogen IX => Protoporphyrin + 3 Succinate  (cytosol)
   Genes: WP_025108385.1

75. Oxygen Independent coproporphyrinogen-III oxidase, EC 1.3.99.22
   2 S-Adenosyl-L-methionine + Coproporphyrinogen III => 2 CO2 + 2 5'-Deoxyadenosine + 2 L-Methionine + Protoporphyrinogen IX  (cytosol)
   Genes: WP_032751248.1 or WP_047722781.1

76. 5'-deoxyadenosine nuclosidase
   5'-Deoxyadenosine + H2O => 5'-deoxyribose + Adenine  (cytosol)
   Genes: WP_014227993.1

77. O-Phospho-4-hydroxy-L-threonine:2-oxoglutarate aminotransferase, EC 2.6.1.52
   L-Glutamate + 2-Oxo-3-hydroxy-4-phosphobutanoate <=> 2-Oxoglutarate + O-Phospho-4-hydroxy-L-threonine  (cytosol)
   Genes: WP_004849472.1

78. 2-succinyl-5-enolpyruvyl-6-hydroxy-3-cyclohexene-1-carboxylate synthase, EC 2.2.1.9
   2-Oxoglutarate + H+ + Isochorismate => 2-succinyl-5-enolpyruvyl-6-hydroxy-3-cyclohexene-1-carboxylate + CO2  (cytosol)
   Genes: WP_047723167.1

79. 2-succinyl-6-hydroxy-2,4-cyclohexadiene 1-carboxylate synthase, EC 4.2.99.20
   2-succinyl-5-enolpyruvyl-6-hydroxy-3-cyclohexene-1-carboxylate => 2-Succinyl-6-hydroxy-2,4-cyclohexadiene-1-carboxylate + Pyruvate  (cytosol)
   Genes: WP_032750726.1

80. 4-Hydroxy-L-threonine synthase, EC 4.2.3.1
   H2O + O-Phospho-4-hydroxy-L-threonine => 4-Hydroxy-L-threonine + Phosphate  (cytosol)
   Genes: WP_047724551.1

81. 4-Hydroxy-L-threonine kinase, EC 2.7.1
   4-Hydroxy-L-threonine + ATP => ADP + H+ + O-Phospho-4-hydroxy-L-threonine  (cytosol)
   Genes: WP_004128739.1

82. 4-amino-2-methyl-5-phosphomethylpyrimidine synthetase
   5-amino-1-(5-phospho-D-ribosyl)imidazole + H2O => 4-Amino-2-methyl-5-phosphomethylpyrimidine + 2 Formate + 4 H+  (cytosol)
   Genes: WP_047722748.1

83. Phosphomethylpyrimidine kinase, EC 2.7.4.7
   4-Amino-2-methyl-5-phosphomethylpyrimidine + ATP => 2-Methyl-4-amino-5-hydroxymethylpyrimidine diphosphate + ADP  (cytosol)
   Genes: WP_047723266.1

84. 2-Methyl-4-amino-5-hydroxymethylpyrimidine diphosphatase
   2-Methyl-4-amino-5-hydroxymethylpyrimidine diphosphate + H2O => 4-Amino-2-methyl-5-phosphomethylpyrimidine + H+ + Phosphate  (cytosol)
   Genes: WP_014228185.1 or WP_025106932.1

85. 4-amino-2-methyl-5-phosphomethylpyrimidine synthetase
   5-amino-1-(5-phospho-D-ribosyl)imidazole + H2O + NAD+ => 4-Amino-2-methyl-5-phosphomethylpyrimidine + 2 Formate + 3 H+ + NADH  (cytosol)
   Genes: WP_047722748.1

86. Aspartate 1-decarboxylase, EC 4.1.1.15
   L-Aspartate + H+ => Beta-Alanine + CO2  (cytosol)
   Genes: WP_004098675.1 or WP_025108384.1

87. Pantothenate synthase, EC 6.3.2.1
   Beta-Alanine + ATP + (R)-Pantoate => AMP + H+ + (R)-Pantothenate + Diphosphate  (cytosol)
   Genes: WP_047724433.1

88. Pantothenate kinase, EC 2.7.1.33
   ATP + (R)-Pantothenate => D-4'-Phosphopantothenate + ADP + H+  (cytosol)
   Genes: WP_014227490.1

89. Phosphopantothenate-cysteine ligase, EC 6.3.2.5
   D-4'-Phosphopantothenate + CTP + L-Cysteine => N-((R)-4-Phosphopantothenoyl)-L-cysteine + CMP + H+ + Diphosphate  (cytosol)
   Genes: WP_014227252.1

90. Phosphopantothenoylcysteine decarboxylase, EC 4.1.1.36
   N-((R)-4-Phosphopantothenoyl)-L-cysteine + H+ => CO2 + Pantetheine 4'-phosphate  (cytosol)
   Genes: WP_014227252.1

91. Pantetheine-phosphate adenylyltransferase, EC 2.7.7.3
   ATP + H+ + Pantetheine 4'-phosphate => Dephospho-CoA + Diphosphate  (cytosol)
   Genes: coaD [WP_004106901_1] or WP_047724133.1

92. Dephospho-CoA kinase, EC 2.7.1.24
   ATP + Dephospho-CoA => ADP + CoA + H+  (cytosol)
   Genes: WP_047724483.1

93. L-aspartate oxidase
   L-Aspartate + Ubiquinone-8 => H+ + Iminoaspartate + Ubiquinol-8  (cytosol)
   Genes: WP_004853280.1

94. L-aspartate oxidase, EC 1.5.99
   L-Aspartate + Fumarate => H+ + Iminoaspartate + Succinate  (cytosol)
   Genes: WP_004853280.1

95. L-aspartate oxidase, EC 1.4.3.16
   L-Aspartate + O2 => H+ + Hydrogen peroxide + Iminoaspartate  (cytosol)
   Genes: WP_004853280.1

96. Biotin synthase (ala-L producing)
   L-Cysteine + Dethiobiotin => L-Alanine + Biotin + 2 H+  (cytosol)
   Genes: WP_047724229.1

97. Biotin synthase, EC 2.8.1.6
   Dethiobiotin + 2 Sulfur <=> Biotin + Hydrogen sulfide  (cytosol)

98. Biotin synthase, EC 2.8.1.6
   S-Adenosyl-L-methionine + Dethiobiotin + Sulfur => Biotin + 5'-Deoxyadenosine + H+ + L-Methionine  (cytosol)
   Genes: WP_047724229.1

99. Cobinamide adenyltransferase, EC 2.5.1.17
   ATP + Cobinamide + H+ <=> Adenosyl cobinamide + Inorganic triphosphate  (cytosol)
   Genes: WP_004850148.1 or WP_047724239.1

100. Cob(I)alamin adenosyltransferase, EC 2.5.1.17
   ATP + Cob(I)alamin + H+ <=> Adenosylcobalamin + Inorganic triphosphate  (cytosol)
   Genes: WP_004850148.1 or WP_047724239.1

101. Cobinamide adenyltransferase
   ATP + Cobinamide + H2O => Adenosyl cobinamide + Phosphate + Diphosphate  (cytosol)
   Genes: WP_004850148.1

102. Cob(I)alamin adenosyltransferase, EC 2.5.1.17
   ATP + Cob(I)alamin + H2O => Adenosylcobalamin + Phosphate + Diphosphate  (cytosol)
   Genes: WP_004850148.1

103. Chorismate pyruvate lyase, EC 4.1.3.40
   Chorismate => 4-Hydroxybenzoate + Pyruvate  (cytosol)
   Genes: WP_032747490.1

104. Cyclic pyranopterin monophosphate synthase, EC 4.1.99.18
   GTP + H2O => Cyclic pyranopterin monophosphate + Diphosphate  (cytosol)

105. Molybdopterin synthase
   Cyclic pyranopterin monophosphate + Cu2+ + 2 MoaD Protein with thiocarboxylate => 5 H+ + 2 MoaD Protein with carboxylate + Molybdopterin  (cytosol)
   Genes: WP_004849056.1 and WP_004849058.1

106. Molybdopterin synthase sulfurylase
   ATP + H+ + MoaD Protein with carboxylate => MoaD Protein with bound AMP + Diphosphate  (cytosol)
   Genes: WP_032748868.1

107. MoaD sulfuration (nadh, assumed)
   IscS with bound sulfur + MoaD Protein with bound AMP + NADH => AMP + IscS sulfur acceptor protein + MoaD Protein with thiocarboxylate + NAD+  (cytosol)
   Genes: iscS [WP_004134936_1] and WP_004849056.1

108. ISC Cysteine desulfuration
   L-Cysteine + IscS sulfur acceptor protein => L-Alanine + IscS with bound sulfur  (cytosol)
   Genes: iscS [WP_004134936_1] or WP_047723368.1

109. ISC [2Fe-2S] regeneration
   [2Fe-1S] desulfurated iron-sulfur cluster + IscS with bound sulfur + IscU scaffold protein => 4 H+ + IscS sulfur acceptor protein + IscU with bound [2Fe-2S] cluster  (cytosol)
   Genes: (iscU [WP_002913991_1] and iscS [WP_004134936_1]) or (WP_047723368.1 and WP_047723369.1)

110. ISC [2Fe-2S] Synthesis II
   FADH2 + 2 Fe2+ + 2 IscS with bound sulfur + IscU with bound [2Fe-2S] cluster => FAD + 6 H+ + 2 IscS sulfur acceptor protein + IscU with two bound [2Fe-2S] clusters  (cytosol)
   Genes: (WP_047723368.1 and WP_047723369.1) or (iscU [WP_002913991_1] and WP_004097546.1 and iscS [WP_004134936_1])

111. ISC [4Fe-4S] Reduction
   FADH2 + 2 H+ + IscU with two bound [2Fe-2S] clusters => FAD + IscU with bound [4Fe-4S] cluster  (cytosol)
   Genes: iscU [WP_002913991_1] or (WP_047723368.1 and WP_047723369.1)

112. ISC [4Fe-4S] Transfer
   4 H+ + IscU with bound [4Fe-4S] cluster => [4Fe-4S] iron-sulfur cluster + IscU scaffold protein  (cytosol)
   Genes: (iscU [WP_002913991_1] and iscA [WP_004104506_1]) or (WP_047723368.1 and WP_047723369.1)

113. Iron-sulfur cluster damage (peroxide, spontaneous)
   2 [4Fe-4S] iron-sulfur cluster + 2 H+ + Hydrogen peroxide => 2 [3Fe-4S] damaged iron-sulfur cluster + 2 Fe3+ + 2 H2O  (cytosol)
   Genes: none (spontaneous)

114. Iron-sulfur cluster repair
   [3Fe-4S] damaged iron-sulfur cluster + Fe2+ => [4Fe-4S] iron-sulfur cluster  (cytosol)
   Genes: WP_014227630.1

115. Iron-sulfur cluster damage (nitrous oxide, spontaneous)
   2 [4Fe-4S] iron-sulfur cluster + 2 H+ + 2 Nitric oxide => 2 [3Fe-4S] damaged iron-sulfur cluster + 2 Fe3+ + H2O + Nitrous oxide  (cytosol)
   Genes: none (spontaneous)

116. Fe(III) reduction
   FADH2 + 2 Fe3+ => FAD + 2 Fe2+ + 2 H+  (cytosol)
   Genes: WP_047722750.1

117. SUF [2Fe-2S] Synthesis II
   ATP + FADH2 + 2 Fe2+ + H2O + SufBCD with bound [2Fe-2S] cluster + 2 SufSE with bound sulfur => ADP + FAD + 7 H+ + Phosphate + SufBCD with two bound [2Fe-2S] clusters + 2 SufSE sulfur acceptor complex  (cytosol)
   Genes: WP_004097546.1 and WP_004851743.1 and WP_014229711.1 and WP_032749873.1 and WP_032749875.1 and WP_032749876.1

118. SUF [4Fe-4S] Reduction
   FADH2 + 2 H+ + SufBCD with two bound [2Fe-2S] clusters => FAD + SufBCD with bound [4Fe-4S] cluster  (cytosol)
   Genes: WP_004851743.1 and WP_014229711.1 and WP_032749876.1

119. SUF [4Fe-4S] Transfer
   4 H+ + SufBCD with bound [4Fe-4S] cluster => [4Fe-4S] iron-sulfur cluster + SufBCD scaffold complex  (cytosol)
   Genes: WP_004119171.1 and WP_004851743.1 and WP_014229711.1 and WP_032749876.1

120. Lipoate synthase
   [4Fe-4S] iron-sulfur cluster + 2 S-Adenosyl-L-methionine + H+ + NAD+ + Octanoate (protein bound) => [2Fe-2S] iron-sulfur cluster + 2 5'-Deoxyadenosine + 2 Fe2+ + Lipoate (protein bound) + 2 L-Methionine + NADH  (cytosol)
   Genes: WP_004848774.1

121. Biotin synthase
   [2Fe-2S] iron-sulfur cluster + S-Adenosyl-L-methionine + Dethiobiotin => [2Fe-1S] desulfurated iron-sulfur cluster + Biotin + 5'-Deoxyadenosine + H+ + L-Methionine  (cytosol)
   Genes: WP_047724229.1

122. SUF [2Fe-2S] regeneration
   [2Fe-1S] desulfurated iron-sulfur cluster + ATP + H2O + SufBCD scaffold complex + SufSE with bound sulfur => ADP + 5 H+ + Phosphate + SufBCD with bound [2Fe-2S] cluster + SufSE sulfur acceptor complex  (cytosol)
   Genes: WP_004851743.1 and WP_014229711.1 and WP_032749873.1 and WP_032749875.1 and WP_032749876.1

123. SUF [2Fe-2S] Transfer
   4 H+ + SufBCD with bound [2Fe-2S] cluster => [2Fe-2S] iron-sulfur cluster + SufBCD scaffold complex  (cytosol)
   Genes: WP_004119171.1 and WP_004851743.1 and WP_014229711.1 and WP_032749876.1

124. SUF Cysteine desulfuration
   L-Cysteine + SufSE sulfur acceptor complex => L-Alanine + SufSE with bound sulfur  (cytosol)
   Genes: WP_032749873.1 and WP_032749875.1

125. ISC [2Fe-2S] Transfer
   4 H+ + IscU with bound [2Fe-2S] cluster => [2Fe-2S] iron-sulfur cluster + IscU scaffold protein  (cytosol)
   Genes: (iscU [WP_002913991_1] and iscA [WP_004104506_1]) or (WP_047723368.1 and WP_047723369.1)

126. Molybdopterin adenylyltransferase, EC 2.7.7.75
   ATP + H+ + Molybdopterin => Adenylated molybdopterin + Diphosphate  (cytosol)
   Genes: WP_004098459.1 or WP_009653795.1

127. Bis-molybdenum cofactor synthase
   Molybdenum cofactor + Adenylated molybdopterin => AMP + Bis-molybdenum cofactor + Cu2+  (cytosol)
   Genes: WP_014837888.1

128. Bis-molybdopterin guanine dinucleotide synthase (single GDP)
   Bis-molybdenum cofactor + GTP + H+ => Bis-molybdopterin mono-guanine dinucleotide + Diphosphate  (cytosol)
   Genes: WP_025106519.1 or (WP_025106519.1 and WP_032751769.1)

129. Bis-molybdopterin guanine dinucleotide synthase
   Bis-molybdopterin mono-guanine dinucleotide + GTP + H+ => Bis-molybdopterin guanine dinucleotide + Diphosphate  (cytosol)
   Genes: WP_025106519.1 or (WP_025106519.1 and WP_032751769.1)

130. Molybdenum cofactor synthase
   2 H+ + Molybdate + Adenylated molybdopterin => AMP + Cu2+ + H2O + Molybdenum cofactor  (cytosol)
   Genes: WP_014837888.1

131. 3,4-Dihydroxy-2-butanone-4-phosphate synthase, EC 4.1.99.12
   D-Ribulose 5-phosphate => 3,4-dihydroxy-2-butanone 4-phosphate + Formate + H+  (cytosol)
   Genes: WP_004854262.1

132. Riboflavin synthase, EC 2.5.1.78
   4-(1-D-Ribitylamino)-5-aminouracil + 3,4-dihydroxy-2-butanone 4-phosphate => 6,7-Dimethyl-8-(1-D-ribityl)lumazine + 2 H2O + Phosphate  (cytosol)
   Genes: WP_032749754.1

133. Riboflavin synthase, EC 2.5.1.9
   2 6,7-Dimethyl-8-(1-D-ribityl)lumazine => 4-(1-D-Ribitylamino)-5-aminouracil + Riboflavin  (cytosol)
   Genes: WP_004129690.1

134. Flavin reductase, EC 1.5.1.41
   H+ + NADPH + Riboflavin => NADP+ + Reduced riboflavin  (cytosol)
   Genes: WP_047722750.1 or (WP_004853633.1 and WP_025106432.1)

135. Flavin reductase (NAD), EC 1.5.1.41
   H+ + NADH + Riboflavin => NAD+ + Reduced riboflavin  (cytosol)
   Genes: WP_047722750.1

136. Riboflavin kinase, EC 2.7.1.26
   ATP + Riboflavin => ADP + FMN + H+  (cytosol)
   Genes: WP_004098483.1

137. FMN adenylyltransferase, EC 2.7.7.2
   ATP + FMN + H+ => FAD + Diphosphate  (cytosol)
   Genes: WP_004098483.1

138. FMN reductase, EC 1.5.1.42
   FMN + H+ + NADH => Reduced FMN + NAD+  (cytosol)
   Genes: WP_004855733.1 or WP_009653287.1 or WP_047722750.1 or WP_047723732.1

139. FMN reductase, EC 1.5.1.39
   FMN + H+ + NADPH => Reduced FMN + NADP+  (cytosol)
   Genes: WP_004855733.1 or WP_009653287.1 or WP_047722750.1 or (WP_004853633.1 and WP_025106432.1)

140. 2,3-dihydroxybenzoylserine hydrolase
   2,3-dihydroxybenzoylserine + H2O => 2,3-Dihydroxybenzoate + L-Serine  (cytosol)

141. 2,3-dihydro-2,3-dihydroxybenzoate dehydrogenase, EC 1.3.1.28
   2,3-Dihydro-2,3-dihydroxybenzoate + NAD+ <=> 2,3-Dihydroxybenzoate + H+ + NADH  (cytosol)
   Genes: WP_032748650.1 or WP_047723764.1

142. 2,3-dihydroxybenzoate adenylate synthase, EC 2.7.7.58
   2,3-Dihydroxybenzoate + ATP + H+ => (2,3-Dihydroxybenzoyl)adenylate + Diphosphate  (cytosol)
   Genes: WP_032748648.1

143. Enterochelin synthase
   3 (2,3-Dihydroxybenzoyl)adenylate + 3 L-seryl-AMP => 6 AMP + Enterochelin + 9 H+  (cytosol)
   Genes: WP_047724264.1

144. 2,3-dihydroxybenzoate adenylate synthase, EC 2.7.7.58
   2,3-Dihydroxybenzoate + ATP => (2,3-Dihydroxybenzoyl)adenylate + Diphosphate  (cytosol)
   Genes: WP_032748648.1

145. (L-seryl)adenylate synthase
   ATP + H+ + L-Serine <=> Diphosphate + L-seryl-AMP  (cytosol)
   Genes: WP_032748635.1

146. 1-Deoxy-D-xylulose kinase, EC 2.7.1
   ATP + 1-deoxy-D-xylulose => ADP + 1-deoxy-D-xylulose 5-phosphate + H+  (cytosol)
   Genes: WP_014227203.1

147. Erythrose 4-phosphate dehydrogenase, EC 1.2.1.72
   D-Erythrose 4-phosphate + H2O + NAD+ <=> 4-Phospho-D-erythronate + 2 H+ + NADH  (cytosol)
   Genes: WP_004138295.1 or WP_032751210.1

148. Erythronate 4-phosphate (4per) dehydrogenase, EC 1.1.1.290
   4-Phospho-D-erythronate + NAD+ <=> H+ + NADH + 2-Oxo-3-hydroxy-4-phosphobutanoate  (cytosol)
   Genes: WP_047723153.1

149. FAD reductase, EC 1.5.1.45
   FAD + H+ + NADH => FADH2 + NAD+  (cytosol)
   Genes: WP_047722750.1 or WP_047724590.1

150. FAD reductase, EC 1.5.1.45
   FAD + H+ + NADPH => FADH2 + NADP+  (cytosol)
   Genes: WP_004853633.1 and WP_025106432.1

151. GDP diphosphokinase, EC 2.7.6.5
   ATP + GDP => AMP + H+ + Guanosine 3',5'-bis(diphosphate)  (cytosol)
   Genes: WP_004853643.1 or WP_004855514.1

152. Guanosine-3',5'-bis(diphosphate) 3'-diphosphatase, EC 3.1.7.2
   H2O + Guanosine 3',5'-bis(diphosphate) => GDP + Diphosphate  (cytosol)
   Genes: WP_004855514.1

153. Glutathione hydralase (periplasmic), EC 3.4.19, 3.4.19.13
   Reduced glutathione + H2O => Cys-Gly + L-Glutamate  (periplasm)
   Genes: WP_047722853.1

154. GTP cyclohydrolase I, EC 3.5.4.16
   GTP + H2O => 2-Amino-4-hydroxy-6-(erythro-1,2,3-trihydroxypropyl)dihydropteridine triphosphate + Formate + H+  (cytosol)
   Genes: folE [WP_004103895_1]

155. Dihydroneopterin triphosphate pyrophosphatase, EC 3.6.1.67
   2-Amino-4-hydroxy-6-(erythro-1,2,3-trihydroxypropyl)dihydropteridine triphosphate + H2O => Dihydroneopterin monophosphate + H+ + Diphosphate  (cytosol)
   Genes: WP_004097570.1 or WP_004098605.1 or WP_004124593.1 or WP_004852138.1 or WP_047722804.1

156. Dihydroneopterin monophosphate dephosphorylase, EC 3.6.1.-
   Dihydroneopterin monophosphate + H2O => Dihydroneopterin + Phosphate  (cytosol)
   Genes: WP_004097570.1 or WP_004124593.1

157. Dihydroneopterin aldolase reversible, EC 4.1.2.25
   Dihydroneopterin <=> 6-hydroxymethyl dihydropterin + Glycolaldehyde  (cytosol)
   Genes: WP_014226889.1

158. 6-hydroxymethyl-dihydropterin pyrophosphokinase, EC 2.7.6.3
   6-hydroxymethyl dihydropterin + ATP => 6-hydroxymethyl-dihydropterin pyrophosphate + AMP + H+  (cytosol)
   Genes: WP_025106514.1

159. GTP cyclohydrolase II (25drapp), EC 3.5.4.25
   GTP + 3 H2O => 2,5-Diamino-6-(ribosylamino)-4-(3H)-pyrimidinone 5'-phosphate + Formate + 2 H+ + Diphosphate  (cytosol)
   Genes: WP_004121245.1

160. Diaminohydroxyphosphoribosylaminopryrimidine deaminase (25drapp), EC 3.5.4.26
   2,5-Diamino-6-(ribosylamino)-4-(3H)-pyrimidinone 5'-phosphate + H+ + H2O => 5-Amino-6-(5'-phosphoribosylamino)uracil + Ammonium  (cytosol)
   Genes: WP_047724316.1

161. 5-amino-6-(5-phosphoribosylamino)uracil reductase, EC 1.1.1.193
   5-Amino-6-(5'-phosphoribosylamino)uracil + H+ + NADPH => 5-Amino-6-(5'-phosphoribitylamino)uracil + NADP+  (cytosol)
   Genes: WP_047724316.1

162. Pyrimidine phosphatase, EC 3.1.3.-
   5-Amino-6-(5'-phosphoribitylamino)uracil + H2O => 4-(1-D-Ribitylamino)-5-aminouracil + Phosphate  (cytosol)
   Genes: WP_032747464.1

163. GTP diphosphokinase, EC 2.7.6.5
   ATP + GTP => AMP + Guanosine 3'-diphosphate 5'-triphosphate + H+  (cytosol)
   Genes: WP_004853643.1

164. Guanosine 3'-diphosphate 5'-triphosphate 3'-diphosphatase, EC 3.1.7.2
   Guanosine 3'-diphosphate 5'-triphosphate + H2O => GTP + Diphosphate  (cytosol)
   Genes: WP_004855514.1

165. Guanosine-5'-triphosphate,3'-diphosphate diphosphatase, EC 3.6.1.40
   Guanosine 3'-diphosphate 5'-triphosphate + H2O => H+ + Phosphate + Guanosine 3',5'-bis(diphosphate)  (cytosol)
   Genes: WP_032747337.1

166. Hydroxyethylthiazole kinase, EC 2.7.1.50
   4-Methyl-5-(2-hydroxyethyl)-thiazole + ATP => 4-Methyl-5-(2-phosphoethyl)-thiazole + ADP + H+  (cytosol)
   Genes: WP_047723265.1

167. Hydroxymethylpyrimidine kinase (ATP), EC 2.7.1.49
   4-Amino-5-hydroxymethyl-2-methylpyrimidine + ATP => 4-Amino-2-methyl-5-phosphomethylpyrimidine + ADP + H+  (cytosol)
   Genes: WP_009654873.1 or WP_047723266.1

168. Isochorismate synthase, EC 5.4.4.2
   Chorismate <=> Isochorismate  (cytosol)
   Genes: WP_032748646.1 or WP_077258076.1

169. Isochorismatase, EC 3.3.2.1
   H2O + Isochorismate => 2,3-Dihydro-2,3-dihydroxybenzoate + Pyruvate  (cytosol)
   Genes: WP_004120000.1 or WP_032748649.1

170. Lipoate-ATP adenylate transferase, EC 2.7.7.63
   ATP + Lipoate => Lipoyl-AMP + Diphosphate  (cytosol)
   Genes: WP_014227834.1

171. Lipoyl-adenylate protein ligase
   Lipoyl-AMP => AMP + Lipoate (protein bound)  (cytosol)
   Genes: WP_014227834.1

172. Lipoyl(octanoyl) transferase
   H+ + Octanoyl-ACP (n-C8:0ACP) => Acyl carrier protein + Octanoate (protein bound)  (cytosol)
   Genes: WP_032748695.1

173. 3-methyl-2-oxobutanoate hydroxymethyltransferase, EC 2.1.2.11
   3-Methyl-2-oxobutanoate + H2O + 5,10-Methylenetetrahydrofolate => 2-Dehydropantoate + 5,6,7,8-Tetrahydrofolate  (cytosol)
   Genes: WP_047724432.1

174. 2-dehydropantoate 2-reductase, EC 1.1.1.169
   2-Dehydropantoate + H+ + NADPH => NADP+ + (R)-Pantoate  (cytosol)
   Genes: WP_003018001.1 or WP_032719658.1 or WP_047723792.1

175. NAD diphosphatase, EC 3.6.1.9
   H2O + NAD+ => AMP + 2 H+ + NMN  (cytosol)
   Genes: WP_004097667.1 or WP_047723145.1

176. Nicotinamide-nucleotide adenylyltransferase, EC 2.7.7.18
   ATP + H+ + NMN => NAD+ + Diphosphate  (cytosol)
   Genes: WP_004098414.1 or WP_004848799.1

177. NAD kinase, EC 2.7.1.23
   ATP + NAD+ => ADP + H+ + NADP+  (cytosol)
   Genes: WP_004123797.1

178. NAD nucleosidase, EC 3.5.1.-
   H2O + NAD+ => ADPribose + H+ + Nicotinamide  (cytosol)

179. Nicotinamidase, EC 3.5.1.19
   H2O + Nicotinamide => Nicotinate + Ammonium  (cytosol)
   Genes: WP_047724039.1 or WP_047724326.1

180. Nicotinic acid mononucleotide pyrophosphorylase, EC 6.3.4.21
   ATP + H2O + Nicotinate + 5-Phospho-alpha-D-ribose 1-diphosphate => ADP + Nicotinate D-ribonucleotide + Phosphate + Diphosphate  (cytosol)
   Genes: WP_025107499.1

181. NAD synthase (nh3), EC 6.3.1.5
   ATP + Deamino-NAD+ + Ammonium => AMP + H+ + NAD+ + Diphosphate  (cytosol)
   Genes: WP_004850083.1

182. Nmn hydrolysis, EC 3.1.3.5
   H2O + NMN => Phosphate + N Ribosylnicotinamide C11H15N2O5  (extracellular space)
   Genes: WP_004853633.1 or WP_004853637.1

183. Octanoate non-lipoylated apo domain ligase
   ATP + H+ + Octanoate (n-C8:0) => AMP + Octanoate (protein bound) + Diphosphate  (cytosol)
   Genes: WP_014227834.1

184. Ribosylnicotinamide kinase, EC 2.7.1.22
   ATP + N Ribosylnicotinamide C11H15N2O5 => ADP + H+ + NMN  (cytosol)
   Genes: WP_004098414.1 or WP_032751765.1

Subsystem: Cofactor and Prosthetic Group Biosynthesis